filtered-Reactions.tbl (DriesClose/Validation-PaRMMoSaHN): chitin degradation to ethanol
Organism: an organism or community that the file does not name
5 reactions and 2 genes.

- NAD + L-Malate → CO2 + Pyruvate + NADH in the cytosol. (S)-malate:NAD+ oxidoreductase (decarboxylating) (EC 1.1.1.38), encoded by KMAKEL_03275. KEGG R00214; MetaNetX MNXR101446.
- H+ + Oxaloacetate → CO2 + Pyruvate in the cytosol. oxaloacetate carboxy-lyase (pyruvate-forming) (EC 1.1.1.38), encoded by KMAKEL_21530 or KMAKEL_03275. KEGG R00217; MetaNetX MNXR102097.
- ATP + CoA + Acetate → H+ + AMP + PPi + Acetyl-CoA in the cytosol. Acetate:CoA ligase (AMP-forming) (EC 6.2.1.1), no gene assigned. KEGG R00235; MetaNetX MNXR95413.
- ATP + Acetate → PPi + Acetyl adenylate in the cytosol. ATP:acetate adenylyltransferase (EC 6.2.1.1), no gene assigned. KEGG R00316; MetaNetX MNXR105307.
- CoA + Acetyl adenylate → H+ + AMP + Acetyl-CoA in the cytosol. acetyl adenylate:CoA acetyltransferase (EC 6.2.1.1), no gene assigned. KEGG R00236; MetaNetX MNXR105304.

Genes: KMAKEL_03275, KMAKEL_21530